Transport in an organism or community that the file does not name (part 1 of 5)
Subsystem of temp_beforeGIMME (diCenzo-Lab/011_2023_Soybean_FBA), a genome-scale metabolic model of an organism or community that the file does not name. It holds 891 reactions and 173 genes.
The model file names no subsystems; reactions are grouped by the subsystem or pathway that their identifiers have in BiGG, VMH, KEGG or MetaCyc, so a group may be only a fragment of its pathway.

- Leave_2-KETOGLUTARATE [mitochondrion] + Leave_2K-ADIPATE [cytosol] <=> Leave_2-KETOGLUTARATE [cytosol] + Leave_2K-ADIPATE [mitochondrion]. Leave_R_2KG-2K-ADIPATE_mc, no gene assigned.
- Leave_2-KETOGLUTARATE [mitochondrion] + Leave_MAL [cytosol] <=> Leave_2-KETOGLUTARATE [cytosol] + Leave_MAL [mitochondrion]. Leave_R_2KG_MAL_mc, no gene assigned.
- Leave_2-KETOGLUTARATE [compartment p] + Leave_MAL [cytosol] <=> Leave_2-KETOGLUTARATE [cytosol] + Leave_MAL [compartment p]. Leave_R_2KG_MAL_pc, no gene assigned.
- Leave_2-KETOGLUTARATE [mitochondrion] + Leave_SUC [cytosol] <=> Leave_2-KETOGLUTARATE [cytosol] + Leave_SUC [mitochondrion]. Leave_R_2KG_SUC_mc, no gene assigned.
- Leave_OXALACETIC_ACID [mitochondrion] + Leave_SUC [cytosol] <=> Leave_OXALACETIC_ACID [cytosol] + Leave_SUC [mitochondrion]. Leave_R_OAA_SUC_mc, no gene assigned.
- Leave_CIS-ACONITATE [cytosol] + Leave_OXALACETIC_ACID [mitochondrion] + Leave_PROTON [cytosol] <=> Leave_CIS-ACONITATE [mitochondrion] + Leave_OXALACETIC_ACID [cytosol] + Leave_PROTON [mitochondrion]. Leave_R_OAA_ACONITATE_mc, no gene assigned.
- Leave_CIS-ACONITATE [cytosol] + Leave_MAL [mitochondrion] + Leave_PROTON [cytosol] <=> Leave_CIS-ACONITATE [mitochondrion] + Leave_MAL [cytosol] + Leave_PROTON [mitochondrion]. Leave_R_MAL_ACONITATE_mc, no gene assigned.
- Leave_GLT [compartment p] + Leave_MAL [cytosol] <=> Leave_GLT [cytosol] + Leave_MAL [compartment p]. Leave_R_GLT_MAL_pc, no gene assigned.
- Leave_GLN [mitochondrion] + Leave_GLT [cytosol] <=> Leave_GLN [cytosol] + Leave_GLT [mitochondrion]. Leave_R_GLN_GLU_mc, no gene assigned.
- Leave_GLN [compartment p] + Leave_GLT [cytosol] <=> Leave_GLN [cytosol] + Leave_GLT [compartment p]. Leave_R_GLN_GLU_pc, no gene assigned.
- Leave_GLT [cytosol] + Leave_PRO [mitochondrion] <=> Leave_GLT [mitochondrion] + Leave_PRO [cytosol]. Leave_R_PRO_GLU_mc, no gene assigned.
- 0.25 Leave_ATP [cytosol] + Leave_PRO [cytosol] => 0.25 Leave_ADP [cytosol] + 0.25 Leave_PROTON [cytosol] + Leave_PRO [mitochondrion] + 0.25 Leave_Pi [cytosol]. Leave_R_PRO_cm, no gene assigned.
- Leave_ADP [cytosol] + Leave_ATP [compartment p] + Leave_Pi [cytosol] <=> Leave_ADP [compartment p] + Leave_ATP [cytosol] + Leave_Pi [compartment p]. Leave_R_ATP_ADP_Pi_pc, no gene assigned.
- Leave_AMP [compartment x] + Leave_ATP [cytosol] <=> Leave_AMP [cytosol] + Leave_ATP [compartment x]. Leave_R_AMP_ATP_xc, no gene assigned.
- Leave_AMP [cytosol] + Leave_ATP [mitochondrion] <=> Leave_AMP [mitochondrion] + Leave_ATP [cytosol]. Leave_R_ATP_AMP_mc, no gene assigned.
- Leave_ARACHIDIC_ACID [cytosol] + Leave_ATP [cytosol] + Leave_WATER [cytosol] => Leave_ADP [cytosol] + Leave_ARACHIDIC_ACID [compartment x] + Leave_PROTON [cytosol] + Leave_Pi [cytosol]. Leave_R_ARACHIDIC_ACID_xc, no gene assigned.
- Leave_ADP [cytosol] + Leave_ATP [compartment x] <=> Leave_ADP [compartment x] + Leave_ATP [cytosol]. Leave_R_ATP_ADP_xc, no gene assigned.
- 2 Leave_ATP [cytosol] + Leave_PALMITATE [cytosol] + 2 Leave_WATER [cytosol] => 2 Leave_ADP [cytosol] + Leave_PALMITATE [compartment x] + 2 Leave_PROTON [cytosol] + 2 Leave_Pi [cytosol]. Leave_R_PALMITATE_rev_xc, no gene assigned.
- Leave_MAL [mitochondrion] + Leave_PROTON [cytosol] + Leave_THREO-DS-ISO-CITRATE [cytosol] <=> Leave_MAL [cytosol] + Leave_PROTON [mitochondrion] + Leave_THREO-DS-ISO-CITRATE [mitochondrion]. Leave_R_MAL_ISOCITRATE_mc, no gene assigned.
- Leave_MAL [cytosol] + Leave_OXALACETIC_ACID [mitochondrion] <=> Leave_MAL [mitochondrion] + Leave_OXALACETIC_ACID [cytosol]. Leave_R_OAA_MAL_mc, no gene assigned.
- Leave_CIT [cytosol] + Leave_OXALACETIC_ACID [mitochondrion] + Leave_PROTON [cytosol] <=> Leave_CIT [mitochondrion] + Leave_OXALACETIC_ACID [cytosol] + Leave_PROTON [mitochondrion]. Leave_R_OAA_CIT_mc, no gene assigned.
- 0.25 Leave_ATP [cytosol] + Leave_OXALACETIC_ACID [cytosol] => 0.25 Leave_ADP [cytosol] + Leave_OXALACETIC_ACID [compartment x] + 0.25 Leave_PROTON [cytosol] + 0.25 Leave_Pi [cytosol]. Leave_R_OAA_cx, no gene assigned.
- 0.25 Leave_ATP [cytosol] + Leave_OXALACETIC_ACID [compartment x] => 0.25 Leave_ADP [cytosol] + Leave_OXALACETIC_ACID [cytosol] + 0.25 Leave_PROTON [cytosol] + 0.25 Leave_Pi [cytosol]. Leave_R_OAA_xc, no gene assigned.
- Leave_PROTON [compartment p] + Leave_Pi [compartment p] <=> Leave_PROTON [cytosol] + Leave_Pi [cytosol]. Leave_R_Pi_H+_pc, no gene assigned.
- 0.25 Leave_ATP [cytosol] + 0.75 Leave_PROTON [cytosol] => 0.25 Leave_ADP [cytosol] + Leave_PROTON [mitochondrion] + 0.25 Leave_Pi [cytosol]. Leave_R_PROTON_cm, no gene assigned.
- 0.25 Leave_ATP [cytosol] + Leave_PROTON [mitochondrion] => 0.25 Leave_ADP [cytosol] + 1.25 Leave_PROTON [cytosol] + 0.25 Leave_Pi [cytosol]. Leave_R_PROTON_mc, no gene assigned.
- 0.25 Leave_ATP [cytosol] + 0.75 Leave_PROTON [cytosol] => 0.25 Leave_ADP [cytosol] + Leave_PROTON [compartment p] + 0.25 Leave_Pi [cytosol]. Leave_R_PROTON_cp, no gene assigned.
- 0.25 Leave_ATP [cytosol] + Leave_PROTON [compartment p] => 0.25 Leave_ADP [cytosol] + 1.25 Leave_PROTON [cytosol] + 0.25 Leave_Pi [cytosol]. Leave_R_PROTON_pc, no gene assigned.
- 0.25 Leave_ATP [cytosol] + 0.75 Leave_PROTON [cytosol] => 0.25 Leave_ADP [cytosol] + Leave_PROTON [compartment x] + 0.25 Leave_Pi [cytosol]. Leave_R_PROTON_cx, no gene assigned.
- 0.25 Leave_ATP [cytosol] + Leave_PROTON [compartment x] => 0.25 Leave_ADP [cytosol] + 1.25 Leave_PROTON [cytosol] + 0.25 Leave_Pi [cytosol]. Leave_R_PROTON_xc, no gene assigned.
- Leave_DIHYDROXY-ACETONE-PHOSPHATE [compartment p] + Leave_Pi [cytosol] <=> Leave_DIHYDROXY-ACETONE-PHOSPHATE [cytosol] + Leave_Pi [compartment p]. Leave_R_DHAP_Pi_pc, no gene assigned.
- Leave_PHOSPHO-ENOL-PYRUVATE [compartment p] + Leave_Pi [cytosol] <=> Leave_PHOSPHO-ENOL-PYRUVATE [cytosol] + Leave_Pi [compartment p]. Leave_R_PEP_Pi_pc, no gene assigned.
- Leave_Pi [cytosol] + Leave_XYLULOSE-5-PHOSPHATE [compartment p] <=> Leave_Pi [compartment p] + Leave_XYLULOSE-5-PHOSPHATE [cytosol]. Leave_R_X5P_Pi_pc, no gene assigned.
- Leave_Pi [cytosol] + Leave_SUC [mitochondrion] <=> Leave_Pi [mitochondrion] + Leave_SUC [cytosol]. Leave_R_SUC_Pi_mc, no gene assigned.
- 0.25 Leave_ATP [cytosol] + Leave_Pi [mitochondrion] => 0.25 Leave_ADP [cytosol] + 0.25 Leave_PROTON [cytosol] + 1.25 Leave_Pi [cytosol]. Leave_R_Pi_H+_mc, no gene assigned.
- 0.25 Leave_ATP [cytosol] + 0.75 Leave_Pi [cytosol] => 0.25 Leave_ADP [cytosol] + 0.25 Leave_PROTON [cytosol] + Leave_Pi [mitochondrion]. Leave_R_Pi_H+_cm, no gene assigned.
- 0.25 Leave_ATP [cytosol] + 0.75 Leave_Pi [cytosol] => 0.25 Leave_ADP [cytosol] + 0.25 Leave_PROTON [cytosol] + Leave_Pi [compartment x]. Leave_R_Pi_cx, no gene assigned.
- 0.25 Leave_ATP [cytosol] + Leave_Pi [compartment x] => 0.25 Leave_ADP [cytosol] + 0.25 Leave_PROTON [cytosol] + 1.25 Leave_Pi [cytosol]. Leave_R_Pi_xc, no gene assigned.
- 0.25 Leave_ATP [cytosol] + Leave_MAL [cytosol] => 0.25 Leave_ADP [cytosol] + Leave_MAL [compartment x] + 0.25 Leave_PROTON [cytosol] + 0.25 Leave_Pi [cytosol]. Leave_R_MAL_cx, no gene assigned.
- 0.25 Leave_ATP [cytosol] + Leave_MAL [compartment x] => 0.25 Leave_ADP [cytosol] + Leave_MAL [cytosol] + 0.25 Leave_PROTON [cytosol] + 0.25 Leave_Pi [cytosol]. Leave_R_MAL_xc, no gene assigned.
- Leave_10-FORMYL-THF [cytosol] + 0.25 Leave_ATP [cytosol] => Leave_10-FORMYL-THF [compartment p] + 0.25 Leave_ADP [cytosol] + 0.25 Leave_PROTON [cytosol] + 0.25 Leave_Pi [cytosol]. Leave_R_10-FORMYL-THF_cp, no gene assigned.
- Leave_10-FORMYL-THF [compartment p] + 0.25 Leave_ATP [cytosol] => Leave_10-FORMYL-THF [cytosol] + 0.25 Leave_ADP [cytosol] + 0.25 Leave_PROTON [cytosol] + 0.25 Leave_Pi [cytosol]. Leave_R_10-FORMYL-THF_pc, no gene assigned.
- Leave_3-KETOBUTYRATE [cytosol] + 0.25 Leave_ATP [cytosol] => Leave_3-KETOBUTYRATE [mitochondrion] + 0.25 Leave_ADP [cytosol] + 0.25 Leave_PROTON [cytosol] + 0.25 Leave_Pi [cytosol]. Leave_R_2KETOBUTYRYL-TRANS_cm, no gene assigned.
- Leave_3-KETOBUTYRATE [mitochondrion] + 0.25 Leave_ATP [cytosol] => Leave_3-KETOBUTYRATE [cytosol] + 0.25 Leave_ADP [cytosol] + 0.25 Leave_PROTON [cytosol] + 0.25 Leave_Pi [cytosol]. Leave_R_2KETOBUTYRYL-TRANS_mc, no gene assigned.
- Leave_2-OXOBUTANOATE [cytosol] + 0.25 Leave_ATP [cytosol] => Leave_2-OXOBUTANOATE [compartment p] + 0.25 Leave_ADP [cytosol] + 0.25 Leave_PROTON [cytosol] + 0.25 Leave_Pi [cytosol]. Leave_R_2OXOBUT-TRANS_cp, no gene assigned.
- Leave_2-OXOBUTANOATE [compartment p] + 0.25 Leave_ATP [cytosol] => Leave_2-OXOBUTANOATE [cytosol] + 0.25 Leave_ADP [cytosol] + 0.25 Leave_PROTON [cytosol] + 0.25 Leave_Pi [cytosol]. Leave_R_2OXOBUT-TRANS_pc, no gene assigned.
- Leave_4-AMINO-BUTYRATE [cytosol] + 0.25 Leave_ATP [cytosol] => Leave_4-AMINO-BUTYRATE [mitochondrion] + 0.25 Leave_ADP [cytosol] + 0.25 Leave_PROTON [cytosol] + 0.25 Leave_Pi [cytosol]. Leave_R_4-AMINO-BUTYRATE_cm, no gene assigned.
- Leave_4-AMINO-BUTYRATE [mitochondrion] + 0.25 Leave_ATP [cytosol] => Leave_4-AMINO-BUTYRATE [cytosol] + 0.25 Leave_ADP [cytosol] + 0.25 Leave_PROTON [cytosol] + 0.25 Leave_Pi [cytosol]. Leave_R_4-AMINO-BUTYRATE_mc, no gene assigned.
- Leave_5-METHYL-THF [cytosol] + 0.25 Leave_ATP [cytosol] => Leave_5-METHYL-THF [compartment p] + 0.25 Leave_ADP [cytosol] + 0.25 Leave_PROTON [cytosol] + 0.25 Leave_Pi [cytosol]. Leave_R_5-METHYL-THF_cp, no gene assigned.
- Leave_5-METHYL-THF [compartment p] + 0.25 Leave_ATP [cytosol] => Leave_5-METHYL-THF [cytosol] + 0.25 Leave_ADP [cytosol] + 0.25 Leave_PROTON [cytosol] + 0.25 Leave_Pi [cytosol]. Leave_R_5-METHYL-THF_pc, no gene assigned.
- Leave_ACETALD [cytosol] + 0.25 Leave_ATP [cytosol] => Leave_ACETALD [mitochondrion] + 0.25 Leave_ADP [cytosol] + 0.25 Leave_PROTON [cytosol] + 0.25 Leave_Pi [cytosol]. Leave_R_ACETALD_cm, no gene assigned.
- Leave_ACETALD [mitochondrion] + 0.25 Leave_ATP [cytosol] => Leave_ACETALD [cytosol] + 0.25 Leave_ADP [cytosol] + 0.25 Leave_PROTON [cytosol] + 0.25 Leave_Pi [cytosol]. Leave_R_ACETALD_mc, no gene assigned.
- Leave_ACET [cytosol] + 0.25 Leave_ATP [cytosol] => Leave_ACET [mitochondrion] + 0.25 Leave_ADP [cytosol] + 0.25 Leave_PROTON [cytosol] + 0.25 Leave_Pi [cytosol]. Leave_R_ACET_cm, no gene assigned.
- Leave_ACET [mitochondrion] + 0.25 Leave_ATP [cytosol] => Leave_ACET [cytosol] + 0.25 Leave_ADP [cytosol] + 0.25 Leave_PROTON [cytosol] + 0.25 Leave_Pi [cytosol]. Leave_R_ACET_mc, no gene assigned.
- Leave_ACET [cytosol] + 0.25 Leave_ATP [cytosol] => Leave_ACET [compartment p] + 0.25 Leave_ADP [cytosol] + 0.25 Leave_PROTON [cytosol] + 0.25 Leave_Pi [cytosol]. Leave_R_ACET_cp, no gene assigned.
- Leave_ACET [compartment p] + 0.25 Leave_ATP [cytosol] => Leave_ACET [cytosol] + 0.25 Leave_ADP [cytosol] + 0.25 Leave_PROTON [cytosol] + 0.25 Leave_Pi [cytosol]. Leave_R_ACET_pc, no gene assigned.
- Leave_AMP [cytosol] + 0.25 Leave_ATP [cytosol] => 0.25 Leave_ADP [cytosol] + Leave_AMP [compartment p] + 0.25 Leave_PROTON [cytosol] + 0.25 Leave_Pi [cytosol]. Leave_R_AMP_cp, no gene assigned.
- Leave_AMP [compartment p] + 0.25 Leave_ATP [cytosol] => 0.25 Leave_ADP [cytosol] + Leave_AMP [cytosol] + 0.25 Leave_PROTON [cytosol] + 0.25 Leave_Pi [cytosol]. Leave_R_AMP_pc, no gene assigned.
- Leave_ARG [cytosol] + 0.25 Leave_ATP [cytosol] => 0.25 Leave_ADP [cytosol] + Leave_ARG [mitochondrion] + 0.25 Leave_PROTON [cytosol] + 0.25 Leave_Pi [cytosol]. Leave_R_ARG_cm, no gene assigned.
- Leave_ARG [mitochondrion] + Leave_L-ORNITHINE [cytosol] <=> Leave_ARG [cytosol] + Leave_L-ORNITHINE [mitochondrion]. Leave_R_ARG_ORNITHINE_mc, no gene assigned.
- Leave_ARG [mitochondrion] + 0.25 Leave_ATP [cytosol] => 0.25 Leave_ADP [cytosol] + Leave_ARG [cytosol] + 0.25 Leave_PROTON [cytosol] + 0.25 Leave_Pi [cytosol]. Leave_R_ARG_mc, no gene assigned.
- 0.25 Leave_ATP [cytosol] + Leave_LINOLENIC_ACID [cytosol] => 0.25 Leave_ADP [cytosol] + Leave_LINOLENIC_ACID [compartment p] + 0.25 Leave_PROTON [mitochondrion] + 0.25 Leave_Pi [mitochondrion]. Leave_R_Alpha-Linolenate_cp, no gene assigned.
- 0.25 Leave_ATP [cytosol] + Leave_LINOLENIC_ACID [compartment p] => 0.25 Leave_ADP [cytosol] + 0.25 Leave_PROTON [mitochondrion] + 0.25 Leave_Pi [mitochondrion] + Leave_LINOLENIC_ACID [cytosol]. Leave_R_Alpha-Linolenate_pc, no gene assigned.
- 0.25 Leave_ATP [cytosol] + Leave_CPD-4211 [cytosol] => 0.25 Leave_ADP [cytosol] + Leave_CPD-4211 [compartment x] + 0.25 Leave_PROTON [cytosol] + 0.25 Leave_Pi [cytosol]. Leave_R_CPD-4211_cx, no gene assigned.
- 0.25 Leave_ATP [cytosol] + Leave_CPD-4211 [compartment x] => 0.25 Leave_ADP [cytosol] + Leave_CPD-4211 [cytosol] + 0.25 Leave_PROTON [cytosol] + 0.25 Leave_Pi [cytosol]. Leave_R_CPD-4211_xc, no gene assigned.
- 0.25 Leave_ATP [cytosol] + Leave_CPD-499 [cytosol] => 0.25 Leave_ADP [cytosol] + Leave_CPD-499 [compartment x] + 0.25 Leave_PROTON [cytosol] + 0.25 Leave_Pi [cytosol]. Leave_R_CPD-499_cx, no gene assigned.
- 0.25 Leave_ATP [cytosol] + Leave_CPD-499 [compartment x] => 0.25 Leave_ADP [cytosol] + Leave_CPD-499 [cytosol] + 0.25 Leave_PROTON [cytosol] + 0.25 Leave_Pi [cytosol]. Leave_R_CPD-499_xc, no gene assigned.
- 0.25 Leave_ATP [cytosol] + Leave_CYS [cytosol] => 0.25 Leave_ADP [cytosol] + Leave_CYS [mitochondrion] + 0.25 Leave_PROTON [cytosol] + 0.25 Leave_Pi [cytosol]. Leave_R_CYS_cm, no gene assigned.
- 0.25 Leave_ATP [cytosol] + Leave_CYS [mitochondrion] => 0.25 Leave_ADP [cytosol] + Leave_CYS [cytosol] + 0.25 Leave_PROTON [cytosol] + 0.25 Leave_Pi [cytosol]. Leave_R_CYS_mc, no gene assigned.
- 0.25 Leave_ATP [cytosol] + Leave_CYS [cytosol] => 0.25 Leave_ADP [cytosol] + Leave_CYS [compartment p] + 0.25 Leave_PROTON [cytosol] + 0.25 Leave_Pi [cytosol]. Leave_R_CYS_cp, no gene assigned.
- 0.25 Leave_ATP [cytosol] + Leave_CYS [compartment p] => 0.25 Leave_ADP [cytosol] + Leave_CYS [cytosol] + 0.25 Leave_PROTON [cytosol] + 0.25 Leave_Pi [cytosol]. Leave_R_CYS_pc, no gene assigned.
- 0.25 Leave_ATP [cytosol] + Leave_DELTA3-ISOPENTENYL-PP [cytosol] => 0.25 Leave_ADP [cytosol] + Leave_DELTA3-ISOPENTENYL-PP [compartment p] + 0.25 Leave_PROTON [cytosol] + 0.25 Leave_Pi [cytosol]. Leave_R_DELTA3-ISOPENTENYL-PP_cp, no gene assigned.
- 0.25 Leave_ATP [cytosol] + Leave_DELTA3-ISOPENTENYL-PP [compartment p] => 0.25 Leave_ADP [cytosol] + Leave_DELTA3-ISOPENTENYL-PP [cytosol] + 0.25 Leave_PROTON [cytosol] + 0.25 Leave_Pi [cytosol]. Leave_R_DELTA3-ISOPENTENYL-PP_pc, no gene assigned.
- 0.25 Leave_ATP [cytosol] + Leave_DELTA3-ISOPENTENYL-PP [cytosol] => 0.25 Leave_ADP [cytosol] + Leave_DELTA3-ISOPENTENYL-PP [compartment x] + 0.25 Leave_PROTON [cytosol] + 0.25 Leave_Pi [cytosol]. Leave_R_DELTA3-ISOPENTENYL-PP_cx, no gene assigned.
- 0.25 Leave_ATP [cytosol] + Leave_DELTA3-ISOPENTENYL-PP [compartment x] => 0.25 Leave_ADP [cytosol] + Leave_DELTA3-ISOPENTENYL-PP [cytosol] + 0.25 Leave_PROTON [cytosol] + 0.25 Leave_Pi [cytosol]. Leave_R_DELTA3-ISOPENTENYL-PP_xc, no gene assigned.
- 0.25 Leave_ATP [cytosol] + Leave_DI-H-OROTATE [cytosol] => 0.25 Leave_ADP [cytosol] + Leave_DI-H-OROTATE [compartment p] + 0.25 Leave_PROTON [cytosol] + 0.25 Leave_Pi [cytosol]. Leave_R_DI-H-OROTATE_cp, no gene assigned.
- 0.25 Leave_ATP [cytosol] + Leave_DI-H-OROTATE [compartment p] => 0.25 Leave_ADP [cytosol] + Leave_DI-H-OROTATE [cytosol] + 0.25 Leave_PROTON [cytosol] + 0.25 Leave_Pi [cytosol]. Leave_R_DI-H-OROTATE_pc, no gene assigned.
- 0.25 Leave_ATP [cytosol] + Leave_DUMP [cytosol] => 0.25 Leave_ADP [cytosol] + Leave_DUMP [mitochondrion] + 0.25 Leave_PROTON [cytosol] + 0.25 Leave_Pi [cytosol]. Leave_R_DUMP_cm, no gene assigned.
- 0.25 Leave_ATP [cytosol] + Leave_DUMP [mitochondrion] => 0.25 Leave_ADP [cytosol] + Leave_DUMP [cytosol] + 0.25 Leave_PROTON [cytosol] + 0.25 Leave_Pi [cytosol]. Leave_R_DUMP_mc, no gene assigned.
- 0.25 Leave_ATP [cytosol] + Leave_FORMATE [cytosol] => 0.25 Leave_ADP [cytosol] + Leave_FORMATE [compartment p] + 0.25 Leave_PROTON [cytosol] + 0.25 Leave_Pi [cytosol]. Leave_R_FORMATE_cp, no gene assigned.
- 0.25 Leave_ATP [cytosol] + Leave_FORMATE [compartment p] => 0.25 Leave_ADP [cytosol] + Leave_FORMATE [cytosol] + 0.25 Leave_PROTON [cytosol] + 0.25 Leave_Pi [cytosol]. Leave_R_FORMATE_pc, no gene assigned.
- 0.25 Leave_ATP [cytosol] + Leave_FUM [cytosol] => 0.25 Leave_ADP [cytosol] + Leave_FUM [compartment p] + 0.25 Leave_PROTON [cytosol] + 0.25 Leave_Pi [cytosol]. Leave_R_FUM_cp, no gene assigned.
- 0.25 Leave_ATP [cytosol] + Leave_FUM [compartment p] => 0.25 Leave_ADP [cytosol] + Leave_FUM [cytosol] + 0.25 Leave_PROTON [cytosol] + 0.25 Leave_Pi [cytosol]. Leave_R_FUM_pc, no gene assigned.
- 0.25 Leave_ATP [cytosol] + Leave_GLT [cytosol] => 0.25 Leave_ADP [cytosol] + Leave_GLT [compartment x] + 0.25 Leave_PROTON [cytosol] + 0.25 Leave_Pi [cytosol]. Leave_R_GLT_cx, no gene assigned.
- 0.25 Leave_ATP [cytosol] + Leave_GLT [compartment x] => 0.25 Leave_ADP [cytosol] + Leave_GLT [cytosol] + 0.25 Leave_PROTON [cytosol] + 0.25 Leave_Pi [cytosol]. Leave_R_GLT_xc, no gene assigned.
- 0.25 Leave_ATP [cytosol] + Leave_GLYCERATE [cytosol] => 0.25 Leave_ADP [cytosol] + Leave_GLYCERATE [compartment p] + 0.25 Leave_PROTON [cytosol] + 0.25 Leave_Pi [cytosol]. Leave_R_GLYCERATE_cp, no gene assigned.
- 0.25 Leave_ATP [cytosol] + Leave_GLYCERATE [compartment p] => 0.25 Leave_ADP [cytosol] + Leave_GLYCERATE [cytosol] + 0.25 Leave_PROTON [cytosol] + 0.25 Leave_Pi [cytosol]. Leave_R_GLYCERATE_pc, no gene assigned.
- 0.25 Leave_ATP [cytosol] + Leave_GLYCERATE [cytosol] => 0.25 Leave_ADP [cytosol] + Leave_GLYCERATE [compartment x] + 0.25 Leave_PROTON [cytosol] + 0.25 Leave_Pi [cytosol]. Leave_R_Glycerate_cx, no gene assigned.
- 0.25 Leave_ATP [cytosol] + Leave_GLYCERATE [compartment x] => 0.25 Leave_ADP [cytosol] + Leave_GLYCERATE [cytosol] + 0.25 Leave_PROTON [cytosol] + 0.25 Leave_Pi [cytosol]. Leave_R_Glycerate_xc, no gene assigned.
- 0.25 Leave_ATP [cytosol] + Leave_GLYOX [cytosol] => 0.25 Leave_ADP [cytosol] + Leave_GLYOX [compartment p] + 0.25 Leave_PROTON [cytosol] + 0.25 Leave_Pi [cytosol]. Leave_R_GLYOX_cp, no gene assigned.
- 0.25 Leave_ATP [cytosol] + Leave_GLYOX [compartment p] => 0.25 Leave_ADP [cytosol] + Leave_GLYOX [cytosol] + 0.25 Leave_PROTON [cytosol] + 0.25 Leave_Pi [cytosol]. Leave_R_GLYOX_pc, no gene assigned.
- 0.25 Leave_ATP [cytosol] + Leave_GLYOX [cytosol] => 0.25 Leave_ADP [cytosol] + Leave_GLYOX [compartment x] + 0.25 Leave_PROTON [cytosol] + 0.25 Leave_Pi [cytosol]. Leave_R_GLYOX_cx, no gene assigned.
- 0.25 Leave_ATP [cytosol] + Leave_GLYOX [compartment x] => 0.25 Leave_ADP [cytosol] + Leave_GLYOX [cytosol] + 0.25 Leave_PROTON [cytosol] + 0.25 Leave_Pi [cytosol]. Leave_R_GLYOX_xc, no gene assigned.
- 0.25 Leave_ATP [cytosol] + Leave_PRO [mitochondrion] => 0.25 Leave_ADP [cytosol] + 0.25 Leave_PROTON [cytosol] + Leave_PRO [cytosol] + 0.25 Leave_Pi [cytosol]. Leave_R_PRO_mc, no gene assigned.
- 0.25 Leave_ATP [cytosol] + Leave_PRO [cytosol] => 0.25 Leave_ADP [cytosol] + 0.25 Leave_PROTON [cytosol] + Leave_PRO [compartment p] + 0.25 Leave_Pi [cytosol]. Leave_R_PRO_cp, no gene assigned.
- 0.25 Leave_ATP [cytosol] + Leave_PRO [compartment p] => 0.25 Leave_ADP [cytosol] + 0.25 Leave_PROTON [cytosol] + Leave_PRO [cytosol] + 0.25 Leave_Pi [cytosol]. Leave_R_PRO_pc, no gene assigned.
- Leave_ASCORBATE [mitochondrion] + Leave_CPD-330 [cytosol] <=> Leave_ASCORBATE [cytosol] + Leave_CPD-330 [mitochondrion]. Leave_R_ASCORBATE_CPD-330_mc, no gene assigned.
- Leave_CARBON-DIOXIDE [mitochondrion] <=> Leave_CARBON-DIOXIDE [cytosol]. Leave_R_CO2_mc, no gene assigned.
- Leave_CARBON-DIOXIDE [compartment p] <=> Leave_CARBON-DIOXIDE [cytosol]. Leave_R_CO2_pc, no gene assigned.
- Leave_CARBON-DIOXIDE [compartment x] <=> Leave_CARBON-DIOXIDE [cytosol]. Leave_R_CO2_xc, no gene assigned.
- Leave_G3P [cytosol] + Leave_GAP [compartment p] <=> Leave_G3P [compartment p] + Leave_GAP [cytosol]. Leave_R_GAP_3PGA_pc, no gene assigned.
- Leave_CO-A [cytosol] + Leave_GLUTACONYL-COA [mitochondrion] <=> Leave_CO-A [mitochondrion] + Leave_GLUTACONYL-COA [cytosol]. Leave_R_GLUTACONYL-COA_CO-A_mc, no gene assigned.
- Leave_CO-A [cytosol] + Leave_GLUTACONYL-COA [compartment x] <=> Leave_CO-A [compartment x] + Leave_GLUTACONYL-COA [cytosol]. Leave_R_GLUTACONYL-COA_CO-A_xc, no gene assigned.
- Leave_WATER [compartment p] <=> Leave_WATER [cytosol]. Leave_R_H2O_pc, no gene assigned.
- Leave_WATER [compartment x] <=> Leave_WATER [cytosol]. Leave_R_H2O_xc, no gene assigned.
- Leave_OXYGEN-MOLECULE [mitochondrion] <=> Leave_OXYGEN-MOLECULE [cytosol]. Leave_R_O2_mc, no gene assigned.
- Leave_OXYGEN-MOLECULE [compartment p] <=> Leave_OXYGEN-MOLECULE [cytosol]. Leave_R_O2_pc, no gene assigned.
- Leave_OXYGEN-MOLECULE [compartment x] <=> Leave_OXYGEN-MOLECULE [cytosol]. Leave_R_O2_xc, no gene assigned.
- Leave_ADENOSYL-HOMO-CYS [cytosol] + Leave_S-ADENOSYLMETHIONINE [compartment p] <=> Leave_ADENOSYL-HOMO-CYS [compartment p] + Leave_S-ADENOSYLMETHIONINE [cytosol]. Leave_R_SAM_SHAC_pc, no gene assigned.
- Leave_Ubiquinols [cytosol] + Leave_Ubiquinones [mitochondrion] <=> Leave_Ubiquinols [mitochondrion] + Leave_Ubiquinones [cytosol]. Leave_R_UBIQUINONE_UBIQUINOL_mc, no gene assigned.
- Root_2-KETOGLUTARATE [mitochondrion] + Root_2K-ADIPATE [cytosol] <=> Root_2-KETOGLUTARATE [cytosol] + Root_2K-ADIPATE [mitochondrion]. Root_R_2KG-2K-ADIPATE_mc, no gene assigned.
- Root_2-KETOGLUTARATE [mitochondrion] + Root_CIT [cytosol] + Root_PROTON [cytosol] <=> Root_2-KETOGLUTARATE [cytosol] + Root_CIT [mitochondrion] + Root_PROTON [mitochondrion]. Root_R_2KG_CIT_mc, no gene assigned.
- Root_2-KETOGLUTARATE [compartment p] + Root_MAL [cytosol] <=> Root_2-KETOGLUTARATE [cytosol] + Root_MAL [compartment p]. Root_R_2KG_MAL_pc, no gene assigned.
- Root_2-KETOGLUTARATE [cytosol] + 0.25 Root_ATP [cytosol] => Root_2-KETOGLUTARATE [compartment x] + 0.25 Root_ADP [cytosol] + 0.25 Root_PROTON [cytosol] + 0.25 Root_Pi [cytosol]. Root_R_2-KETOGLUTARATE_cx, no gene assigned.
- Root_2-KETOGLUTARATE [compartment x] + 0.25 Root_ATP [cytosol] => Root_2-KETOGLUTARATE [cytosol] + 0.25 Root_ADP [cytosol] + 0.25 Root_PROTON [cytosol] + 0.25 Root_Pi [cytosol]. Root_R_2-KETOGLUTARATE_xc, no gene assigned.
- Root_ADP [cytosol] + Root_ATP [compartment p] + Root_Pi [cytosol] <=> Root_ADP [compartment p] + Root_ATP [cytosol] + Root_Pi [compartment p]. Root_R_ATP_ADP_Pi_pc, no gene assigned.
- Root_AMP [compartment x] + Root_ATP [cytosol] <=> Root_AMP [cytosol] + Root_ATP [compartment x]. Root_R_AMP_ATP_xc, no gene assigned.
- Root_AMP [cytosol] + Root_ATP [mitochondrion] <=> Root_AMP [mitochondrion] + Root_ATP [cytosol]. Root_R_ATP_AMP_mc, no gene assigned.
- Root_ADP [cytosol] + Root_ATP [mitochondrion] <=> Root_ADP [mitochondrion] + Root_ATP [cytosol]. Root_R_ATP_ADP_mc, no gene assigned.
- Root_ADP [cytosol] + Root_ATP [compartment x] <=> Root_ADP [compartment x] + Root_ATP [cytosol]. Root_R_ATP_ADP_xc, no gene assigned.
- Root_10-FORMYL-THF [cytosol] + 0.25 Root_ATP [cytosol] => Root_10-FORMYL-THF [compartment p] + 0.25 Root_ADP [cytosol] + 0.25 Root_PROTON [cytosol] + 0.25 Root_Pi [cytosol]. Root_R_10-FORMYL-THF_cp, no gene assigned.
- Root_10-FORMYL-THF [compartment p] + 0.25 Root_ATP [cytosol] => Root_10-FORMYL-THF [cytosol] + 0.25 Root_ADP [cytosol] + 0.25 Root_PROTON [cytosol] + 0.25 Root_Pi [cytosol]. Root_R_10-FORMYL-THF_pc, no gene assigned.
- Root_CIT [cytosol] + Root_MAL [mitochondrion] + Root_PROTON [cytosol] <=> Root_CIT [mitochondrion] + Root_MAL [cytosol] + Root_PROTON [mitochondrion]. Root_R_MAL_CIT_mc, no gene assigned.
- Root_CIS-ACONITATE [cytosol] + Root_CIT [mitochondrion] <=> Root_CIS-ACONITATE [mitochondrion] + Root_CIT [cytosol]. Root_R_CIT_ACONITATE_mc, no gene assigned.
- Root_CIS-ACONITATE [cytosol] + Root_OXALACETIC_ACID [mitochondrion] + Root_PROTON [cytosol] <=> Root_CIS-ACONITATE [mitochondrion] + Root_OXALACETIC_ACID [cytosol] + Root_PROTON [mitochondrion]. Root_R_OAA_ACONITATE_mc, no gene assigned.
- Root_OXALACETIC_ACID [mitochondrion] + Root_Pi [cytosol] <=> Root_OXALACETIC_ACID [cytosol] + Root_Pi [mitochondrion]. Root_R_OAA_Pi_mc, no gene assigned.
- Root_OXALACETIC_ACID [mitochondrion] + Root_SUC [cytosol] <=> Root_OXALACETIC_ACID [cytosol] + Root_SUC [mitochondrion]. Root_R_OAA_SUC_mc, no gene assigned.
- 0.25 Root_ATP [cytosol] + Root_OXALACETIC_ACID [cytosol] => 0.25 Root_ADP [cytosol] + Root_OXALACETIC_ACID [compartment x] + 0.25 Root_PROTON [cytosol] + 0.25 Root_Pi [cytosol]. Root_R_OAA_cx, no gene assigned.
- 0.25 Root_ATP [cytosol] + Root_OXALACETIC_ACID [compartment x] => 0.25 Root_ADP [cytosol] + Root_OXALACETIC_ACID [cytosol] + 0.25 Root_PROTON [cytosol] + 0.25 Root_Pi [cytosol]. Root_R_OAA_xc, no gene assigned.
- Root_PROTON [compartment p] + Root_Pi [compartment p] <=> Root_PROTON [cytosol] + Root_Pi [cytosol]. Root_R_Pi_H+_pc, no gene assigned.
- Root_CIT [cytosol] + Root_PROTON [cytosol] + Root_SUC [mitochondrion] <=> Root_CIT [mitochondrion] + Root_PROTON [mitochondrion] + Root_SUC [cytosol]. Root_R_SUC_CIT_mc, no gene assigned.
- 0.25 Root_ATP [cytosol] + Root_PROTON [mitochondrion] => 0.25 Root_ADP [cytosol] + 1.25 Root_PROTON [cytosol] + 0.25 Root_Pi [cytosol]. Root_R_PROTON_mc, no gene assigned.
- 0.25 Root_ATP [cytosol] + 0.75 Root_PROTON [cytosol] => 0.25 Root_ADP [cytosol] + Root_PROTON [mitochondrion] + 0.25 Root_Pi [cytosol]. Root_R_PROTON_cm, no gene assigned.
- Root_GLC-6-P [compartment p] + Root_Pi [cytosol] <=> Root_GLC-6-P [cytosol] + Root_Pi [compartment p]. Root_R_G6P_Pi_pc, no gene assigned.
- Root_GAP [compartment p] + Root_Pi [cytosol] <=> Root_GAP [cytosol] + Root_Pi [compartment p]. Root_R_GAP_Pi_pc, no gene assigned.
- Root_PHOSPHO-ENOL-PYRUVATE [compartment p] + Root_Pi [cytosol] <=> Root_PHOSPHO-ENOL-PYRUVATE [cytosol] + Root_Pi [compartment p]. Root_R_PEP_Pi_pc, no gene assigned.
- Root_Pi [cytosol] + Root_XYLULOSE-5-PHOSPHATE [compartment p] <=> Root_Pi [compartment p] + Root_XYLULOSE-5-PHOSPHATE [cytosol]. Root_R_X5P_Pi_pc, no gene assigned.
- Root_MAL [mitochondrion] + Root_Pi [cytosol] <=> Root_MAL [cytosol] + Root_Pi [mitochondrion]. Root_R_MAL_Pi_mc, no gene assigned.
- Root_GLT [compartment p] + Root_MAL [cytosol] <=> Root_GLT [cytosol] + Root_MAL [compartment p]. Root_R_GLT_MAL_pc, no gene assigned.
- Root_GLN [mitochondrion] + Root_GLT [cytosol] <=> Root_GLN [cytosol] + Root_GLT [mitochondrion]. Root_R_GLN_GLU_mc, no gene assigned.
- Root_GLN [compartment p] + Root_GLT [cytosol] <=> Root_GLN [cytosol] + Root_GLT [compartment p]. Root_R_GLN_GLU_pc, no gene assigned.
- Root_GLT [cytosol] + Root_L-ASPARTATE [mitochondrion] <=> Root_GLT [mitochondrion] + Root_L-ASPARTATE [cytosol]. Root_R_L-ASPARTATE_GLU_mc, no gene assigned.
- 0.25 Root_ATP [cytosol] + Root_L-ASPARTATE [cytosol] => 0.25 Root_ADP [cytosol] + Root_L-ASPARTATE [compartment p] + 0.25 Root_PROTON [cytosol] + 0.25 Root_Pi [cytosol]. Root_R_L-ASPARTATE_cp, no gene assigned.
- 0.25 Root_ATP [cytosol] + Root_L-ASPARTATE [compartment p] => 0.25 Root_ADP [cytosol] + Root_L-ASPARTATE [cytosol] + 0.25 Root_PROTON [cytosol] + 0.25 Root_Pi [cytosol]. Root_R_L-ASPARTATE_pc, no gene assigned.
- 0.25 Root_ATP [cytosol] + Root_L-ASPARTATE [cytosol] => 0.25 Root_ADP [cytosol] + Root_L-ASPARTATE [compartment x] + 0.25 Root_PROTON [cytosol] + 0.25 Root_Pi [cytosol]. Root_R_L-ASPARTATE_cx, no gene assigned.
- 0.25 Root_ATP [cytosol] + Root_L-ASPARTATE [compartment x] => 0.25 Root_ADP [cytosol] + Root_L-ASPARTATE [cytosol] + 0.25 Root_PROTON [cytosol] + 0.25 Root_Pi [cytosol]. Root_R_L-ASPARTATE_xc, no gene assigned.
- 0.25 Root_ATP [cytosol] + 0.75 Root_PROTON [cytosol] => 0.25 Root_ADP [cytosol] + Root_PROTON [compartment p] + 0.25 Root_Pi [cytosol]. Root_R_PROTON_cp, no gene assigned.
- 0.25 Root_ATP [cytosol] + Root_PROTON [compartment p] => 0.25 Root_ADP [cytosol] + 1.25 Root_PROTON [cytosol] + 0.25 Root_Pi [cytosol]. Root_R_PROTON_pc, no gene assigned.
- 0.25 Root_ATP [cytosol] + 0.75 Root_PROTON [cytosol] => 0.25 Root_ADP [cytosol] + Root_PROTON [compartment x] + 0.25 Root_Pi [cytosol]. Root_R_PROTON_cx, no gene assigned.
- 0.25 Root_ATP [cytosol] + Root_PROTON [compartment x] => 0.25 Root_ADP [cytosol] + 1.25 Root_PROTON [cytosol] + 0.25 Root_Pi [cytosol]. Root_R_PROTON_xc, no gene assigned.
- 0.25 Root_ATP [cytosol] + 0.75 Root_Pi [cytosol] => 0.25 Root_ADP [cytosol] + 0.25 Root_PROTON [cytosol] + Root_Pi [mitochondrion]. Root_R_Pi_H+_cm, no gene assigned.
- 0.25 Root_ATP [cytosol] + Root_Pi [mitochondrion] => 0.25 Root_ADP [cytosol] + 0.25 Root_PROTON [cytosol] + 1.25 Root_Pi [cytosol]. Root_R_Pi_H+_mc, no gene assigned.
- 0.25 Root_ATP [cytosol] + 0.75 Root_Pi [cytosol] => 0.25 Root_ADP [cytosol] + 0.25 Root_PROTON [cytosol] + Root_Pi [compartment x]. Root_R_Pi_cx, no gene assigned.
- 0.25 Root_ATP [cytosol] + Root_Pi [compartment x] => 0.25 Root_ADP [cytosol] + 0.25 Root_PROTON [cytosol] + 1.25 Root_Pi [cytosol]. Root_R_Pi_xc, no gene assigned.
- 0.25 Root_ATP [cytosol] + Root_GLT [cytosol] => 0.25 Root_ADP [cytosol] + Root_GLT [compartment x] + 0.25 Root_PROTON [cytosol] + 0.25 Root_Pi [cytosol]. Root_R_GLT_cx, no gene assigned.
- 0.25 Root_ATP [cytosol] + Root_GLT [compartment x] => 0.25 Root_ADP [cytosol] + Root_GLT [cytosol] + 0.25 Root_PROTON [cytosol] + 0.25 Root_Pi [cytosol]. Root_R_GLT_xc, no gene assigned.
- 0.25 Root_ATP [cytosol] + Root_MAL [cytosol] => 0.25 Root_ADP [cytosol] + Root_MAL [compartment x] + 0.25 Root_PROTON [cytosol] + 0.25 Root_Pi [cytosol]. Root_R_MAL_cx, no gene assigned.
- 0.25 Root_ATP [cytosol] + Root_MAL [compartment x] => 0.25 Root_ADP [cytosol] + Root_MAL [cytosol] + 0.25 Root_PROTON [cytosol] + 0.25 Root_Pi [cytosol]. Root_R_MAL_xc, no gene assigned.
- Root_FUM [cytosol] + Root_SUC [mitochondrion] <=> Root_FUM [mitochondrion] + Root_SUC [cytosol]. Root_R_SUC_FUM_mc, no gene assigned.
- Root_3-KETOBUTYRATE [cytosol] + 0.25 Root_ATP [cytosol] => Root_3-KETOBUTYRATE [mitochondrion] + 0.25 Root_ADP [cytosol] + 0.25 Root_PROTON [cytosol] + 0.25 Root_Pi [cytosol]. Root_R_2KETOBUTYRYL-TRANS_cm, no gene assigned.
- Root_3-KETOBUTYRATE [mitochondrion] + 0.25 Root_ATP [cytosol] => Root_3-KETOBUTYRATE [cytosol] + 0.25 Root_ADP [cytosol] + 0.25 Root_PROTON [cytosol] + 0.25 Root_Pi [cytosol]. Root_R_2KETOBUTYRYL-TRANS_mc, no gene assigned.
- Root_2-OXOBUTANOATE [cytosol] + 0.25 Root_ATP [cytosol] => Root_2-OXOBUTANOATE [compartment p] + 0.25 Root_ADP [cytosol] + 0.25 Root_PROTON [cytosol] + 0.25 Root_Pi [cytosol]. Root_R_2OXOBUT-TRANS_cp, no gene assigned.
- Root_2-OXOBUTANOATE [compartment p] + 0.25 Root_ATP [cytosol] => Root_2-OXOBUTANOATE [cytosol] + 0.25 Root_ADP [cytosol] + 0.25 Root_PROTON [cytosol] + 0.25 Root_Pi [cytosol]. Root_R_2OXOBUT-TRANS_pc, no gene assigned.
- Root_4-AMINO-BUTYRATE [cytosol] + 0.25 Root_ATP [cytosol] => Root_4-AMINO-BUTYRATE [mitochondrion] + 0.25 Root_ADP [cytosol] + 0.25 Root_PROTON [cytosol] + 0.25 Root_Pi [cytosol]. Root_R_4-AMINO-BUTYRATE_cm, no gene assigned.
- Root_4-AMINO-BUTYRATE [mitochondrion] + 0.25 Root_ATP [cytosol] => Root_4-AMINO-BUTYRATE [cytosol] + 0.25 Root_ADP [cytosol] + 0.25 Root_PROTON [cytosol] + 0.25 Root_Pi [cytosol]. Root_R_4-AMINO-BUTYRATE_mc, no gene assigned.
- Root_5-METHYL-THF [cytosol] + 0.25 Root_ATP [cytosol] => Root_5-METHYL-THF [compartment p] + 0.25 Root_ADP [cytosol] + 0.25 Root_PROTON [cytosol] + 0.25 Root_Pi [cytosol]. Root_R_5-METHYL-THF_cp, no gene assigned.
- Root_5-METHYL-THF [compartment p] + 0.25 Root_ATP [cytosol] => Root_5-METHYL-THF [cytosol] + 0.25 Root_ADP [cytosol] + 0.25 Root_PROTON [cytosol] + 0.25 Root_Pi [cytosol]. Root_R_5-METHYL-THF_pc, no gene assigned.
- Root_ACETALD [cytosol] + 0.25 Root_ATP [cytosol] => Root_ACETALD [mitochondrion] + 0.25 Root_ADP [cytosol] + 0.25 Root_PROTON [cytosol] + 0.25 Root_Pi [cytosol]. Root_R_ACETALD_cm, no gene assigned.
- Root_ACETALD [mitochondrion] + 0.25 Root_ATP [cytosol] => Root_ACETALD [cytosol] + 0.25 Root_ADP [cytosol] + 0.25 Root_PROTON [cytosol] + 0.25 Root_Pi [cytosol]. Root_R_ACETALD_mc, no gene assigned.
- Root_ACET [cytosol] + 0.25 Root_ATP [cytosol] => Root_ACET [mitochondrion] + 0.25 Root_ADP [cytosol] + 0.25 Root_PROTON [cytosol] + 0.25 Root_Pi [cytosol]. Root_R_ACET_cm, no gene assigned.
- Root_ACET [mitochondrion] + 0.25 Root_ATP [cytosol] => Root_ACET [cytosol] + 0.25 Root_ADP [cytosol] + 0.25 Root_PROTON [cytosol] + 0.25 Root_Pi [cytosol]. Root_R_ACET_mc, no gene assigned.
- Root_ACET [cytosol] + 0.25 Root_ATP [cytosol] => Root_ACET [compartment p] + 0.25 Root_ADP [cytosol] + 0.25 Root_PROTON [cytosol] + 0.25 Root_Pi [cytosol]. Root_R_ACET_cp, no gene assigned.
- Root_ACET [compartment p] + 0.25 Root_ATP [cytosol] => Root_ACET [cytosol] + 0.25 Root_ADP [cytosol] + 0.25 Root_PROTON [cytosol] + 0.25 Root_Pi [cytosol]. Root_R_ACET_pc, no gene assigned.
- Root_ACET [cytosol] + 0.25 Root_ATP [cytosol] => Root_ACET [compartment x] + 0.25 Root_ADP [cytosol] + 0.25 Root_PROTON [cytosol] + 0.25 Root_Pi [cytosol]. Root_R_ACET_cx, no gene assigned.
- Root_ACET [compartment x] + 0.25 Root_ATP [cytosol] => Root_ACET [cytosol] + 0.25 Root_ADP [cytosol] + 0.25 Root_PROTON [cytosol] + 0.25 Root_Pi [cytosol]. Root_R_ACET_xc, no gene assigned.
- Root_AMINO-OH-HYDROXYMETHYL-DIHYDROPTERIDINE [cytosol] + 0.25 Root_ATP [cytosol] => 0.25 Root_ADP [cytosol] + Root_AMINO-OH-HYDROXYMETHYL-DIHYDROPTERIDINE [mitochondrion] + 0.25 Root_PROTON [cytosol] + 0.25 Root_Pi [cytosol]. Root_R_AMINO-OH-HYDROXYMETHYL-DIHYDROPTERIDINE_cm, no gene assigned.
- Root_AMINO-OH-HYDROXYMETHYL-DIHYDROPTERIDINE [mitochondrion] + 0.25 Root_ATP [cytosol] => 0.25 Root_ADP [cytosol] + Root_AMINO-OH-HYDROXYMETHYL-DIHYDROPTERIDINE [cytosol] + 0.25 Root_PROTON [cytosol] + 0.25 Root_Pi [cytosol]. Root_R_AMINO-OH-HYDROXYMETHYL-DIHYDROPTERIDINE_mc, no gene assigned.
- Root_AMP [cytosol] + 0.25 Root_ATP [cytosol] => 0.25 Root_ADP [cytosol] + Root_AMP [compartment p] + 0.25 Root_PROTON [cytosol] + 0.25 Root_Pi [cytosol]. Root_R_AMP_cp, no gene assigned.
- Root_AMP [compartment p] + 0.25 Root_ATP [cytosol] => 0.25 Root_ADP [cytosol] + Root_AMP [cytosol] + 0.25 Root_PROTON [cytosol] + 0.25 Root_Pi [cytosol]. Root_R_AMP_pc, no gene assigned.
- Root_ARG [cytosol] + 0.25 Root_ATP [cytosol] => 0.25 Root_ADP [cytosol] + Root_ARG [mitochondrion] + 0.25 Root_PROTON [cytosol] + 0.25 Root_Pi [cytosol]. Root_R_ARG_cm, no gene assigned.
- Root_ARG [mitochondrion] + Root_L-ORNITHINE [cytosol] <=> Root_ARG [cytosol] + Root_L-ORNITHINE [mitochondrion]. Root_R_ARG_ORNITHINE_mc, no gene assigned.
- Root_ARG [mitochondrion] + 0.25 Root_ATP [cytosol] => 0.25 Root_ADP [cytosol] + Root_ARG [cytosol] + 0.25 Root_PROTON [cytosol] + 0.25 Root_Pi [cytosol]. Root_R_ARG_mc, no gene assigned.
- 0.25 Root_ATP [cytosol] + Root_LINOLENIC_ACID [cytosol] => 0.25 Root_ADP [cytosol] + Root_LINOLENIC_ACID [compartment p] + 0.25 Root_PROTON [mitochondrion] + 0.25 Root_Pi [mitochondrion]. Root_R_Alpha-Linolenate_cp, no gene assigned.
- 0.25 Root_ATP [cytosol] + Root_LINOLENIC_ACID [compartment p] => 0.25 Root_ADP [cytosol] + 0.25 Root_PROTON [mitochondrion] + 0.25 Root_Pi [mitochondrion] + Root_LINOLENIC_ACID [cytosol]. Root_R_Alpha-Linolenate_pc, no gene assigned.
- 0.25 Root_ATP [cytosol] + Root_CPD-4211 [cytosol] => 0.25 Root_ADP [cytosol] + Root_CPD-4211 [compartment x] + 0.25 Root_PROTON [cytosol] + 0.25 Root_Pi [cytosol]. Root_R_CPD-4211_cx, no gene assigned.
- 0.25 Root_ATP [cytosol] + Root_CPD-4211 [compartment x] => 0.25 Root_ADP [cytosol] + Root_CPD-4211 [cytosol] + 0.25 Root_PROTON [cytosol] + 0.25 Root_Pi [cytosol]. Root_R_CPD-4211_xc, no gene assigned.
- 0.25 Root_ATP [cytosol] + Root_CPD-499 [cytosol] => 0.25 Root_ADP [cytosol] + Root_CPD-499 [compartment x] + 0.25 Root_PROTON [cytosol] + 0.25 Root_Pi [cytosol]. Root_R_CPD-499_cx, no gene assigned.
- 0.25 Root_ATP [cytosol] + Root_CPD-499 [compartment x] => 0.25 Root_ADP [cytosol] + Root_CPD-499 [cytosol] + 0.25 Root_PROTON [cytosol] + 0.25 Root_Pi [cytosol]. Root_R_CPD-499_xc, no gene assigned.
- 0.25 Root_ATP [cytosol] + Root_CYS [cytosol] => 0.25 Root_ADP [cytosol] + Root_CYS [mitochondrion] + 0.25 Root_PROTON [cytosol] + 0.25 Root_Pi [cytosol]. Root_R_CYS_cm, no gene assigned.
- 0.25 Root_ATP [cytosol] + Root_CYS [mitochondrion] => 0.25 Root_ADP [cytosol] + Root_CYS [cytosol] + 0.25 Root_PROTON [cytosol] + 0.25 Root_Pi [cytosol]. Root_R_CYS_mc, no gene assigned.
- 0.25 Root_ATP [cytosol] + Root_CYS [cytosol] => 0.25 Root_ADP [cytosol] + Root_CYS [compartment p] + 0.25 Root_PROTON [cytosol] + 0.25 Root_Pi [cytosol]. Root_R_CYS_cp, no gene assigned.
- 0.25 Root_ATP [cytosol] + Root_CYS [compartment p] => 0.25 Root_ADP [cytosol] + Root_CYS [cytosol] + 0.25 Root_PROTON [cytosol] + 0.25 Root_Pi [cytosol]. Root_R_CYS_pc, no gene assigned.
- 0.25 Root_ATP [cytosol] + Root_DELTA3-ISOPENTENYL-PP [cytosol] => 0.25 Root_ADP [cytosol] + Root_DELTA3-ISOPENTENYL-PP [compartment p] + 0.25 Root_PROTON [cytosol] + 0.25 Root_Pi [cytosol]. Root_R_DELTA3-ISOPENTENYL-PP_cp, no gene assigned.